# Metabolic pathways - Verrucomicrobia bacterium S94 (part 5 of 6)
KEGG pathway vbs01100
Organism: Verrucomicrobia bacterium S94 (Prokaryotes > Bacteria > Verrucomicrobiota > unclassified Verrucomicrobia)
Genes are placed on KEGG's reference pathway by orthology. The organism may not use every step.

Further reactions
- 3-Sulfinylpyruvate <=> 3-Sulfino-L-alanine. 3-Sulfino-L-alanine + 2-Oxoglutarate <=> 3-Sulfinylpyruvate + L-Glutamate (R02619, EC 2.6.1.1). Catalysed by aspartate aminotransferase: EGM51_14335.
- L-Cysteine + [Enzyme]-cysteine <=> [Enzyme]-S-sulfanylcysteine. [Enzyme]-cysteine + L-Cysteine <=> [Enzyme]-S-sulfanylcysteine + L-Alanine (R07460, EC 2.8.1.7). Catalysed by cysteine desulfurase: EGM51_04370, nifS (EGM51_06510).
- Mercaptopyruvate <=> L-Cysteine. L-Cysteine + 2-Oxoglutarate <=> Mercaptopyruvate + Glutamate (R00896, EC 2.6.1.1). Catalysed by aspartate aminotransferase: EGM51_14335.
- Methylglyoxal <=> Hydroxyacetone. Methylglyoxal + NADPH + H+ <=> Hydroxyacetone + NADP+ (R02528, EC 1.1.1.-). Catalysed by NADP-dependent alcohol dehydrogenase: EGM51_09520.
- Oxaloacetate <=> Phosphoenolpyruvate. Diphosphate + Oxaloacetate <=> Orthophosphate + Phosphoenolpyruvate + CO2 (R00346, EC 4.1.1.38). Catalysed by phosphoenolpyruvate carboxykinase (diphosphate): EGM51_12915.
- Phosphoenolpyruvate <=> Pyruvate. Nucleoside triphosphate + Pyruvate <=> NDP + Phosphoenolpyruvate (R02320, EC 2.7.1.40). Catalysed by pyruvate kinase: pyk.
- Oxaloacetate <=> L-Aspartate. L-Aspartate + H2O + Oxygen <=> Oxaloacetate + Ammonia + Hydrogen peroxide (R00357, EC 1.4.3.16). Catalysed by L-aspartate oxidase: EGM51_09225.
- Oxaloacetate <=> Pyruvate. Oxaloacetate + 2 Sodium cation <=> Pyruvate + CO2 + 2 Sodium cation (R12212, EC 7.2.4.2). Catalysed by oxaloacetate decarboxylase (Na+ extruding) subunit gamma: EGM51_02320; carboxybiotin decarboxylase: EGM51_02330.
- 2-Oxoglutarate <=> Succinyl-CoA. 2-Oxoglutarate + CoA + NAD+ <=> Succinyl-CoA + CO2 + NADH + H+ (R08549, EC 1.2.1.105). Catalysed by dihydrolipoyl dehydrogenase: lpdA.
- D-Glutamate <=> D-Glutamine. D-Glutamine + H2O <=> D-Glutamate + Ammonia (R01579, EC 3.5.1.2). Catalysed by glutaminase: EGM51_00795; phosphoribosylformylglycinamidine synthase subunit PurQ / glutaminase: EGM51_05710.
- 5'-Methylthioadenosine <=> 5'-S-Methyl-5'-thioinosine. 5'-Methylthioadenosine + H2O <=> 5'-S-Methyl-5'-thioinosine + Ammonia (R09660, EC 3.5.4.31). Catalysed by 5-methylthioadenosine/S-adenosylhomocysteine deaminase: EGM51_07910.
- Phenylpyruvate <=> 2-Hydroxy-3-phenylpropenoate (R01378, EC 5.3.2.1). Catalysed by phenylpyruvate tautomerase: EGM51_11025.
- L-Phenylalanine <=> 2-Phenylacetamide. L-Phenylalanine + Oxygen <=> 2-Phenylacetamide + CO2 (R00698, EC 1.11.1.21). Catalysed by catalase-peroxidase: katG (EGM51_11730).
- 3-(4-Hydroxyphenyl)pyruvate <=> 2-Hydroxy-3-(4-hydroxyphenyl)propenoate (R03342, EC 5.3.2.1). Catalysed by phenylpyruvate tautomerase: EGM51_11025.
- Mandelonitrile <=> Prunasin. Prunasin + H2O <=> Mandelonitrile + D-Glucose (R02558, EC 3.2.1.21). Catalysed by beta-glucosidase: EGM51_05555; beta-glucosidase: EGM51_14205.
- Prunasin <=> Amygdalin. Prunasin + D-Glucose <=> Amygdalin + H2O (R02985, EC 3.2.1.21). Catalysed by beta-glucosidase: EGM51_05555; beta-glucosidase: EGM51_14205.
- Quercetin <=> Isoquercitrin. Isoquercitrin + H2O <=> Quercetin + beta-D-Glucose (R13065, EC 3.2.1.21). Catalysed by beta-glucosidase: EGM51_05555; beta-glucosidase: EGM51_14205.
- 4-Coumaryl alcohol <=> p-Hydroxyphenyl lignin (R04007, EC 1.11.1.21). Catalysed by catalase-peroxidase: katG.
- Coniferyl alcohol <=> Guaiacyl lignin (R02596, EC 1.11.1.21). Catalysed by catalase-peroxidase: katG.
- Sinapyl alcohol <=> Syringyl lignin (R03919, EC 1.11.1.21). Catalysed by catalase-peroxidase: katG.
- Itaconate <=> Itaconyl-CoA. ATP + Itaconate + CoA <=> ADP + Orthophosphate + Itaconyl-CoA (R02404, EC 6.2.1.5). Catalysed by succinyl-CoA synthetase alpha subunit: sucD; succinyl-CoA synthetase beta subunit: EGM51_13965.
- D-Fructose 6-phosphate <=> D-Fructose 1,6-bisphosphate. Diphosphate + D-Fructose 6-phosphate <=> Orthophosphate + D-Fructose 1,6-bisphosphate (R00764, EC 2.7.1.90). Catalysed by ATP-dependent phosphofructokinase / diphosphate-dependent phosphofructokinase: EGM51_06525.
- GTP <=> GMP. GTP + H2O <=> GMP + Diphosphate (R00426, EC 3.6.1.9). Catalysed by nucleoside triphosphate diphosphatase: EGM51_06015.
- Guanosine 3'-diphosphate 5'-triphosphate <=> Guanosine 3',5'-bis(diphosphate). Guanosine 3'-diphosphate 5'-triphosphate + H2O <=> Guanosine 3',5'-bis(diphosphate) + Orthophosphate (R03409, EC 3.6.1.11, 3.6.1.40). Catalysed by exopolyphosphatase / guanosine-5'-triphosphate,3'-diphosphate pyrophosphatase: EGM51_06540.
- GDP <=> GTP. GTP + Pyruvate <=> GDP + Phosphoenolpyruvate (R00430, EC 2.7.1.40). Catalysed by pyruvate kinase: pyk.
- GTP <=> 3',5'-Cyclic GMP. GTP <=> 3',5'-Cyclic GMP + Diphosphate (R00434, EC 4.6.1.1). Catalysed by adenylate cyclase: EGM51_04290.
- Guanine <=> GMP. GMP + Diphosphate <=> Guanine + 5-Phospho-alpha-D-ribose 1-diphosphate (R01229, EC 2.4.2.8). Catalysed by hypoxanthine phosphoribosyltransferase: hpt (EGM51_10795).
- Xanthine <=> Xanthosine 5'-phosphate. Xanthosine 5'-phosphate + Diphosphate <=> Xanthine + 5-Phospho-alpha-D-ribose 1-diphosphate (R02142, EC 2.4.2.8). Catalysed by hypoxanthine phosphoribosyltransferase: hpt.
- Xanthosine 5'-phosphate <=> Xanthosine. Xanthosine 5'-phosphate + H2O <=> Xanthosine + Orthophosphate (R02719, EC 3.1.3.5). Catalysed by 5'-nucleotidase: EGM51_17860; 5'/3'-nucleotidase: surE.
- Xanthosine <=> Xanthine. Xanthosine + Orthophosphate <=> Xanthine + alpha-D-Ribose 1-phosphate (R02297, EC 2.4.2.1). Catalysed by purine-nucleoside phosphorylase: EGM51_08655.
- dGTP <=> dGMP. dGTP + H2O <=> dGMP + Diphosphate (R01855, EC 3.6.1.-). Catalysed by XTP/dITP diphosphohydrolase: EGM51_11080.
- dGTP <=> Deoxyguanosine. dGTP + H2O <=> Deoxyguanosine + Triphosphate (R01856, EC 3.1.5.1). Catalysed by dGTPase: EGM51_05605, EGM51_07330.
- Deoxyguanosine <=> dGMP. dGMP + H2O <=> Deoxyguanosine + Orthophosphate (R01968, EC 3.1.3.5). Catalysed by 5'-nucleotidase: EGM51_17860; 5'/3'-nucleotidase: surE.
- Deoxyguanosine <=> Guanine. Deoxyguanosine + Orthophosphate <=> Guanine + 2-Deoxy-D-ribose 1-phosphate (R01969, EC 2.4.2.1). Catalysed by purine-nucleoside phosphorylase: EGM51_08655.
- GTP <=> dGTP. GTP + Formate <=> dGTP + CO2 + H2O (R11633, EC 1.1.98.6). Catalysed by ribonucleoside-triphosphate reductase (formate): EGM51_13510.
- Dihydrofolate <=> Folate. Dihydrofolate + NAD+ <=> Folate + NADH + H+ (R02235, EC 1.5.1.3). Catalysed by dihydrofolate reductase: EGM51_14185.
- Folate <=> Tetrahydrofolate. Tetrahydrofolate + 2 NAD+ <=> Folate + 2 NADH + 2 H+ (R00937, EC 1.5.1.3). Catalysed by dihydrofolate reductase: EGM51_14185.
- Folinic acid <=> 5,10-Methenyltetrahydrofolate. ATP + Folinic acid + H+ <=> ADP + Orthophosphate + 5,10-Methenyltetrahydrofolate (R02301, EC 6.3.3.2). Catalysed by 5-formyltetrahydrofolate cyclo-ligase: EGM51_03910, EGM51_06590.
- Tetrahydrofolate <=> 10-Formyltetrahydrofolate. L-Methionyl-tRNA + 10-Formyltetrahydrofolate <=> Tetrahydrofolate + N-Formylmethionyl-tRNA (R03940, EC 2.1.2.9). Catalysed by methionyl-tRNA formyltransferase: EGM51_06660.
- Tetrahydrofolate <=> 5,10-Methenyltetrahydrofolate. 5'-Phosphoribosylglycinamide + 5,10-Methenyltetrahydrofolate + H2O <=> 5'-Phosphoribosyl-N-formylglycinamide + Tetrahydrofolate (R04326, EC 2.1.2.2). Catalysed by phosphoribosylglycinamide formyltransferase 1: EGM51_07040.
- Folate <=> Tetrahydrofolate. Tetrahydrofolate + 2 NADP+ <=> Folate + 2 NADPH + 2 H+ (R00940, EC 1.5.1.3). Catalysed by dihydrofolate reductase: EGM51_14185.
- Dihydrofolate <=> Folate. Dihydrofolate + NADP+ <=> Folate + NADPH + H+ (R02236, EC 1.5.1.3). Catalysed by dihydrofolate reductase: EGM51_14185.
- L-Methionine <=> Methanethiol. O-Acetyl-L-homoserine + Methanethiol <=> L-Methionine + Acetate (R00651, EC 2.5.1.49). Catalysed by O-acetylhomoserine (thiol)-lyase: EGM51_05640.
- Thiosulfate <=> Sulfite. Thiosulfate + Cyanide ion <=> Sulfite + Thiocyanate (R01931, EC 2.8.1.1). Catalysed by thiosulfate sulfurtransferase: EGM51_02925.
- Adenylyl sulfate <=> P1,P4-Bis(5'-adenosyl)tetraphosphate. Adenylyl sulfate + ATP <=> Sulfate + P1,P4-Bis(5'-adenosyl)tetraphosphate (R01618, EC 2.7.7.53). Catalysed by ATP adenylyltransferase: EGM51_15245.
- Adenosine <=> Adenine. Adenosine + Orthophosphate <=> Adenine + alpha-D-Ribose 1-phosphate (R01561, EC 2.4.2.1). Catalysed by purine-nucleoside phosphorylase: EGM51_08655.
- AMP <=> Adenine. AMP + Diphosphate <=> Adenine + 5-Phospho-alpha-D-ribose 1-diphosphate (R00190, EC 2.4.2.7). Catalysed by adenine phosphoribosyltransferase: EGM51_13435.
- P1,P4-Bis(5'-adenosyl)tetraphosphate <=> ADP. ADP + ATP <=> Orthophosphate + P1,P4-Bis(5'-adenosyl)tetraphosphate (R00126, EC 2.7.7.53). Catalysed by ATP adenylyltransferase: EGM51_15245.
- ATP <=> AMP. ATP + H2O <=> AMP + Diphosphate (R00087, EC 3.6.1.9). Catalysed by nucleoside triphosphate diphosphatase: EGM51_06015.
- ATP <=> 3',5'-Cyclic AMP. ATP <=> 3',5'-Cyclic AMP + Diphosphate (R00089, EC 4.6.1.1). Catalysed by adenylate cyclase: EGM51_04290.
- dATP <=> dADP. dATP + Pyruvate <=> dADP + Phosphoenolpyruvate (R01138, EC 2.7.1.40). Catalysed by pyruvate kinase: pyk.
- dADP <=> dAMP. ATP + dAMP <=> ADP + dADP (R01547, EC 2.7.4.3). Catalysed by adenylate kinase: EGM51_10335, EGM51_16485.
- dAMP <=> Deoxyadenosine. dAMP + H2O <=> Deoxyadenosine + Orthophosphate (R02088, EC 3.1.3.5). Catalysed by 5'-nucleotidase: EGM51_17860; 5'/3'-nucleotidase: surE.
- Deoxyadenosine <=> Deoxyinosine. Deoxyadenosine + H2O <=> Deoxyinosine + Ammonia (R02556, EC 3.5.4.4). Catalysed by adenosine deaminase: EGM51_17660.
- Deoxyadenosine <=> Adenine. Deoxyadenosine + Orthophosphate <=> Adenine + 2-Deoxy-D-ribose 1-phosphate (R02557, EC 2.4.2.1). Catalysed by purine-nucleoside phosphorylase: EGM51_08655.
- ATP <=> dATP. ATP + Formate <=> dATP + CO2 + H2O (R11634, EC 1.1.98.6). Catalysed by ribonucleoside-triphosphate reductase (formate): EGM51_13510.
- Sulfite <=> Hydrogen sulfide. Sulfite + 3 NADH + 3 H+ <=> Hydrogen sulfide + 3 NAD+ + 3 H2O (R10146). Catalysed by anaerobic sulfite reductase subunit C: EGM51_14265.
- Cob(I)yrinate a,c diamide <=> Adenosyl cobyrinate a,c diamide. Cob(I)yrinate a,c diamide + ATP <=> Adenosyl cobyrinate a,c diamide + Triphosphate (R05220, EC 2.5.1.17). Catalysed by cob(I)alamin adenosyltransferase: EGM51_02605.
- 1-(5'-Phosphoribosyl)-5-amino-4-imidazolecarboxamide <=> 5-Amino-4-imidazolecarboxyamide. 1-(5'-Phosphoribosyl)-5-amino-4-imidazolecarboxamide + Diphosphate <=> 5-Amino-4-imidazolecarboxyamide + 5-Phospho-alpha-D-ribose 1-diphosphate (R04378, EC 2.4.2.7). Catalysed by adenine phosphoribosyltransferase: EGM51_13435.
- Hypoxanthine <=> Adenine. Adenine + H2O <=> Hypoxanthine + Ammonia (R01244, EC 3.5.4.2). Catalysed by adenine deaminase: ade (EGM51_16370).
- Hypoxanthine <=> Deoxyinosine. Deoxyinosine + Orthophosphate <=> Hypoxanthine + 2-Deoxy-D-ribose 1-phosphate (R02748, EC 2.4.2.1). Catalysed by purine-nucleoside phosphorylase: EGM51_08655.
- IMP <=> Hypoxanthine. IMP + Diphosphate <=> Hypoxanthine + 5-Phospho-alpha-D-ribose 1-diphosphate (R01132, EC 2.4.2.8). Catalysed by hypoxanthine phosphoribosyltransferase: hpt.
- IMP <=> GMP. IMP + Ammonia + NADP+ <=> GMP + NADPH + H+ (R01134, EC 1.7.1.7). Catalysed by GMP reductase: EGM51_14440.
- Dimethylallyl diphosphate <=> tRNA containing 6-isopentenyladenosine. Dimethylallyl diphosphate + tRNA adenine <=> Diphosphate + tRNA containing 6-isopentenyladenosine (R01122, EC 2.5.1.75). Catalysed by tRNA dimethylallyltransferase: miaA (EGM51_08970).
- 3-Methyl-2-oxobutanoic acid <=> L-Valine. L-Valine + Pyruvate <=> 3-Methyl-2-oxobutanoic acid + L-Alanine (R01215, EC 2.6.1.66). Catalysed by valine--pyruvate aminotransferase: EGM51_16800.
- 3-Methyl-2-oxobutanoic acid <=> [Dihydrolipoyllysine-residue (2-methylpropanoyl)transferase] S-(2-methylpropanoyl)dihydrolipoyllysine. 3-Methyl-2-oxobutanoic acid + Enzyme N6-(lipoyl)lysine <=> [Dihydrolipoyllysine-residue (2-methylpropanoyl)transferase] S-(2-methylpropanoyl)dihydrolipoyllysine + CO2 (R01701, EC 1.2.4.4). Catalysed by 2-oxoisovalerate dehydrogenase E1 component: EGM51_15505.
- 2-Oxobutanoate <=> Propanoyl-CoA. 2-Oxobutanoate + CoA <=> Propanoyl-CoA + Formate (R06987, EC 2.3.1.54). Catalysed by formate C-acetyltransferase: pflB.
- 2-Oxobutanoate <=> 2-(alpha-Hydroxypropyl)thiamine diphosphate. 2-Oxobutanoate + Thiamin diphosphate <=> 2-(alpha-Hydroxypropyl)thiamine diphosphate + CO2 (R10996, EC 1.2.4.4). Catalysed by 2-oxoisovalerate dehydrogenase E1 component: EGM51_15505.
- 2-(alpha-Hydroxypropyl)thiamine diphosphate <=> Enzyme N6-(S-propyldihydrolipoyl)lysine. 2-(alpha-Hydroxypropyl)thiamine diphosphate + Enzyme N6-(lipoyl)lysine <=> Enzyme N6-(S-propyldihydrolipoyl)lysine + Thiamin diphosphate (R10997, EC 1.2.4.4). Catalysed by 2-oxoisovalerate dehydrogenase E1 component: EGM51_15505.
- (S)-3-Methyl-2-oxopentanoic acid <=> [Dihydrolipoyllysine-residue (2-methylpropanoyl)transferase] S-(2-methylbutanoyl)dihydrolipoyllysine. (S)-3-Methyl-2-oxopentanoic acid + Enzyme N6-(lipoyl)lysine <=> [Dihydrolipoyllysine-residue (2-methylpropanoyl)transferase] S-(2-methylbutanoyl)dihydrolipoyllysine + CO2 (R04225, EC 1.2.4.4). Catalysed by 2-oxoisovalerate dehydrogenase E1 component: EGM51_15505.
- alpha-D-Glucose <=> D-Fructose (R00878, EC 5.3.1.5). Catalysed by xylose isomerase: xylA (EGM51_14800).
- D-Fructose <=> D-Fructose 6-phosphate. ATP + D-Fructose <=> ADP + D-Fructose 6-phosphate (R00760, EC 2.7.1.1, 2.7.1.4). Catalysed by hexokinase: EGM51_09285, EGM51_09290; fructokinase: EGM51_11755.
- D-Fructose 1-phosphate <=> Glycerone phosphate. D-Fructose 1-phosphate <=> Glycerone phosphate + D-Glyceraldehyde (R02568, EC 4.1.2.13). Catalysed by fructose-bisphosphate aldolase, class II: EGM51_06160, fbaA.
- D-Fructose <=> D-Fructose 1-phosphate. Protein N(pi)-phospho-L-histidine + D-Fructose <=> Protein histidine + D-Fructose 1-phosphate (R03232, EC 2.7.1.202). Catalysed by fructose PTS system EIIBC or EIIC component: EGM51_02245, EGM51_12745.
- alpha-D-Glucose <=> beta-D-Glucose (R01602, EC 5.1.3.3). Catalysed by aldose 1-epimerase: EGM51_03230, EGM51_11965, EGM51_15645.
- beta-D-Glucose <=> beta-D-Glucose 6-phosphate. ATP + beta-D-Glucose <=> ADP + beta-D-Glucose 6-phosphate (R01600, EC 2.7.1.1). Catalysed by hexokinase: EGM51_09285, EGM51_09290.
- CTP <=> CMP. CTP + H2O <=> CMP + Diphosphate (R00515, EC 3.6.1.9, 3.6.1.-). Catalysed by nucleoside triphosphate diphosphatase: EGM51_06015; nucleoside triphosphate pyrophosphatase: EGM51_13115.
- CMP <=> Cytidine. CMP + H2O <=> Cytidine + Orthophosphate (R00511, EC 3.1.3.5). Catalysed by 5'-nucleotidase: EGM51_17860; 5'/3'-nucleotidase: surE.
- Cytidine <=> Uridine. Cytidine + H2O <=> Uridine + Ammonia (R01878, EC 3.5.4.5). Catalysed by cytidine deaminase: EGM51_08660.
- Cytidine <=> Cytosine. Cytidine + Orthophosphate <=> Cytosine + alpha-D-Ribose 1-phosphate (R02296, EC 2.4.2.2). Catalysed by pyrimidine-nucleoside phosphorylase: EGM51_09745.
- CDP <=> CMP. ATP + CMP <=> ADP + CDP (R00512, EC 2.7.4.25). Catalysed by CMP/dCMP kinase: EGM51_05875.
- dUDP <=> dUMP. ATP + dUMP <=> ADP + dUDP (R02098, EC 2.7.4.9). Catalysed by dTMP kinase: EGM51_09115.
- dUMP <=> dCMP. dCMP + H2O <=> dUMP + Ammonia (R01663, EC 3.5.4.12). Catalysed by dCMP deaminase: EGM51_07180.
- dUTP <=> UTP. UTP + Formate <=> dUTP + CO2 + H2O (R11635, EC 1.1.98.6). Catalysed by ribonucleoside-triphosphate reductase (formate): EGM51_13510.
- CTP <=> dCTP. CTP + Formate <=> dCTP + CO2 + H2O (R11636, EC 1.1.98.6). Catalysed by ribonucleoside-triphosphate reductase (formate): EGM51_13510.
- L-Lysine <=> (3S)-3,6-Diaminohexanoate (R00461, EC 5.4.3.2). Catalysed by lysine 2,3-aminomutase: EGM51_06330.
- Glutaconyl-1-CoA <=> Crotonoyl-CoA. Glutaconyl-1-CoA <=> Crotonoyl-CoA + CO2 (R03028, EC 1.3.8.6, 7.2.4.5). Catalysed by carboxybiotin decarboxylase: EGM51_02330.
- L-Serine <=> 5,10-Methylenetetrahydromethanopterin. L-Serine + 5,6,7,8-Tetrahydromethanopterin <=> 5,10-Methylenetetrahydromethanopterin + Glycine + H2O (R09099, EC 2.1.2.1). Catalysed by glycine hydroxymethyltransferase: rpiB.
- Uroporphyrinogen I <=> Coproporphyrinogen I. Uroporphyrinogen I <=> Coproporphyrinogen I + 4 CO2 (R04972, EC 4.1.1.37). Catalysed by uroporphyrinogen decarboxylase: EGM51_03025, EGM51_04815, EGM51_06195, EGM51_06875, EGM51_09700, EGM51_12925.
- Hydroxyproline <=> L-1-Pyrroline-3-hydroxy-5-carboxylate. Hydroxyproline + NAD+ <=> L-1-Pyrroline-3-hydroxy-5-carboxylate + NADH + H+ (R03291, EC 1.5.1.2). Catalysed by pyrroline-5-carboxylate reductase: EGM51_15275.
- Hydroxyproline <=> L-1-Pyrroline-3-hydroxy-5-carboxylate. Hydroxyproline + NADP+ <=> L-1-Pyrroline-3-hydroxy-5-carboxylate + NADPH + H+ (R03293, EC 1.5.1.2). Catalysed by pyrroline-5-carboxylate reductase: EGM51_15275.
- alpha-D-Ribose 1-phosphate <=> D-Ribose 5-phosphate (R01057, EC 5.4.2.2, 5.4.2.7). Catalysed by phosphoglucomutase: EGM51_16480; phosphopentomutase: EGM51_13455.
- UMP <=> UTP. UTP + H2O <=> UMP + Diphosphate (R00662, EC 3.6.1.9, 3.6.1.-). Catalysed by nucleoside triphosphate diphosphatase: EGM51_06015; nucleoside triphosphate pyrophosphatase: EGM51_13115.
- UMP <=> Uridine. UMP + H2O <=> Uridine + Orthophosphate (R00963, EC 3.1.3.5). Catalysed by 5'-nucleotidase: EGM51_17860; 5'/3'-nucleotidase: surE.
- UMP <=> Uracil. UMP + Diphosphate <=> Uracil + 5-Phospho-alpha-D-ribose 1-diphosphate (R00966, EC 2.4.2.9). Catalysed by uracil phosphoribosyltransferase: EGM51_06600.
- Thiamin diphosphate <=> Thiamin monophosphate. Thiamin diphosphate + H2O <=> Thiamin monophosphate + Orthophosphate (R00615, EC 3.6.1.-). Catalysed by ribosome biogenesis GTPase / thiamine phosphate phosphatase: rsgA.
- Thiamin diphosphate <=> Thiamin triphosphate. Thiamin diphosphate + ADP <=> Thiamin triphosphate + AMP (R11319, EC 2.7.4.3). Catalysed by adenylate kinase: EGM51_10335, EGM51_16485.
- Inositol 1-phosphate <=> myo-Inositol. Inositol 1-phosphate + H2O <=> myo-Inositol + Orthophosphate (R01185, EC 3.1.3.25). Catalysed by myo-inositol-1(or 4)-monophosphatase: EGM51_15170, EGM51_16390.
- 2,4,6/3,5-Pentahydroxycyclohexanone <=> 3D-3,5/4-Trihydroxycyclohexane-1,2-dione. 2,4,6/3,5-Pentahydroxycyclohexanone <=> 3D-3,5/4-Trihydroxycyclohexane-1,2-dione + H2O (R02782, EC 4.2.1.44). Catalysed by inosose dehydratase: EGM51_15875.
- Triacylated phosphatidyl-myo-inositol monomannoside <=> Triacylated phosphatidyl-myo-inositol dimannoside. GDP-D-mannose + Triacylated phosphatidyl-myo-inositol monomannoside <=> GDP + Triacylated phosphatidyl-myo-inositol dimannoside (R12041, EC 2.4.1.346). Catalysed by phosphatidyl-myo-inositol dimannoside synthase: EGM51_07980.
- Phosphatidyl-myo-inositol monomannoside <=> Phosphatidyl-myo-inositol dimannoside. GDP-D-mannose + Phosphatidyl-myo-inositol monomannoside <=> GDP + Phosphatidyl-myo-inositol dimannoside (R12040, EC 2.4.1.346). Catalysed by phosphatidyl-myo-inositol dimannoside synthase: EGM51_07980.
- 4-Hydroxybenzaldehyde <=> 4-Cresol. 4-Cresol + 4 Oxidized azurin + H2O <=> 4-Hydroxybenzaldehyde + 4 Reduced azurin + 4 H+ (R02675, EC 1.17.9.1). Catalysed by 4-cresol dehydrogenase (hydroxylating) flavoprotein subunit: EGM51_13795.
- 2-Polyprenyl-6-methoxy-1,4-benzoquinone <=> 2-Polyprenyl-3-methyl-6-methoxy-1,4-benzoquinone. 2-Polyprenyl-6-methoxy-1,4-benzoquinone + S-Adenosyl-L-methionine <=> 2-Polyprenyl-3-methyl-6-methoxy-1,4-benzoquinone + S-Adenosyl-L-homocysteine (R08774). Catalysed by demethylmenaquinone methyltransferase / 2-methoxy-6-polyprenyl-1,4-benzoquinol methylase: ubiE.
- Links Ubiquinol and Ubiquinone. 2 Ubiquinol + Oxygen + 4 H+ <=> 2 Ubiquinone + 2 H2O + 4 H+ (R11325, EC 7.1.1.7). Catalysed by cytochrome bd ubiquinol oxidase subunit I: EGM51_11170; cytochrome bd ubiquinol oxidase subunit II: cydB (EGM51_11165).
- meso-2,6-Diaminoheptanedioate <=> UDP-N-acetylmuramoyl-L-alanyl-gamma-D-glutamyl-meso-2,6-diaminopimelate. ATP + UDP-N-acetylmuramoyl-L-alanyl-D-glutamate + meso-2,6-Diaminoheptanedioate <=> ADP + Orthophosphate + UDP-N-acetylmuramoyl-L-alanyl-gamma-D-glutamyl-meso-2,6-diaminopimelate (R02788, EC 6.3.2.13). Catalysed by UDP-N-acetylmuramoyl-L-alanyl-D-glutamate--2,6-diaminopimelate ligase: EGM51_02105.
- UDP-N-acetylmuramoyl-L-alanyl-gamma-D-glutamyl-meso-2,6-diaminopimelate <=> UDP-N-acetylmuramoyl-L-alanyl-D-glutamyl-6-carboxy-L-lysyl-D-alanyl-D-alanine. ATP + UDP-N-acetylmuramoyl-L-alanyl-gamma-D-glutamyl-meso-2,6-diaminopimelate + D-Alanyl-D-alanine <=> ADP + Orthophosphate + UDP-N-acetylmuramoyl-L-alanyl-D-glutamyl-6-carboxy-L-lysyl-D-alanyl-D-alanine (R04617, EC 6.3.2.10). Catalysed by UDP-N-acetylmuramoyl-tripeptide--D-alanyl-D-alanine ligase: EGM51_02110.
- UDP-N-acetylmuramoyl-L-alanyl-D-glutamyl-6-carboxy-L-lysyl-D-alanyl-D-alanine <=> Undecaprenyl-diphospho-N-acetylmuramoyl-L-alanyl-D-glutamyl-meso-2,6-diaminopimeloyl-D-alanyl-D-alanine. UDP-N-acetylmuramoyl-L-alanyl-D-glutamyl-6-carboxy-L-lysyl-D-alanyl-D-alanine + di-trans,poly-cis-Undecaprenyl phosphate <=> UMP + Undecaprenyl-diphospho-N-acetylmuramoyl-L-alanyl-D-glutamyl-meso-2,6-diaminopimeloyl-D-alanyl-D-alanine (R05630, EC 2.7.8.13). Catalysed by phospho-N-acetylmuramoyl-pentapeptide-transferase: EGM51_02115.
- Undecaprenyl-diphospho-N-acetylmuramoyl-L-alanyl-D-glutamyl-meso-2,6-diaminopimeloyl-D-alanyl-D-alanine <=> Undecaprenyl-diphospho-N-acetylmuramoyl-(N-acetylglucosamine)-L-alanyl-D-glutamyl-meso-2,6-diaminopimeloyl-D-alanyl-D-alanine. Undecaprenyl-diphospho-N-acetylmuramoyl-L-alanyl-D-glutamyl-meso-2,6-diaminopimeloyl-D-alanyl-D-alanine + UDP-N-acetyl-alpha-D-glucosamine <=> Undecaprenyl-diphospho-N-acetylmuramoyl-(N-acetylglucosamine)-L-alanyl-D-glutamyl-meso-2,6-diaminopimeloyl-D-alanyl-D-alanine + UDP (R05032, EC 2.4.1.227). Catalysed by UDP-N-acetylglucosamine--N-acetylmuramyl-(pentapeptide) pyrophosphoryl-undecaprenol N-acetylglucosamine transferase: murG (EGM51_07670).
- UDP-glucose <=> D-Glucose 1-phosphate. UDP-glucose + H2O <=> UMP + D-Glucose 1-phosphate (R00287, EC 3.6.1.9). Catalysed by nucleoside triphosphate diphosphatase: EGM51_06015.
- Sucrose <=> D-Glucose + D-Fructose. Sucrose + H2O <=> D-Fructose + D-Glucose (R00801, EC 3.2.1.20). Catalysed by alpha-glucosidase: EGM51_14400.
- Cellobiose <=> D-Glucose. Cellobiose + H2O <=> 2 D-Glucose (R00306, EC 3.2.1.21). Catalysed by beta-glucosidase: EGM51_05555; beta-glucosidase: EGM51_14205.
- Cellobiose <=> D-Glucose 1-phosphate. Cellobiose + Orthophosphate <=> D-Glucose 1-phosphate + D-Glucose (R00952, EC 2.4.1.20). Catalysed by cellobiose phosphorylase: EGM51_04195.
- Cellodextrin <=> Cellobiose. Cellodextrin + (n-2) H2O <=> (n-2) D-Glucose + Cellobiose (R02887, EC 3.2.1.21). Catalysed by beta-glucosidase: EGM51_05555; beta-glucosidase: EGM51_14205.
- beta-D-Glucoside <=> D-Glucose. beta-D-Glucoside + H2O <=> D-Glucose + ROH (R03527, EC 3.2.1.21). Catalysed by beta-glucosidase: EGM51_05555; beta-glucosidase: EGM51_14205.
- O-Succinyl-L-homoserine <=> 2-Oxobutanoate. O-Succinyl-L-homoserine + H2O <=> 2-Oxobutanoate + Succinate + Ammonia (R00999, EC 2.5.1.48). Catalysed by cystathionine gamma-synthase: EGM51_16965.
- O-Succinyl-L-homoserine <=> L-Homocysteine. O-Succinyl-L-homoserine + Hydrogen sulfide <=> L-Homocysteine + Succinate (R01288, EC 2.5.1.48). Catalysed by cystathionine gamma-synthase: EGM51_16965.
- Toluate <=> cis-1,2-Dihydroxy-4-methylcyclohexa-3,5-diene-1-carboxylate. Toluate + Oxygen + NADPH + H+ <=> cis-1,2-Dihydroxy-4-methylcyclohexa-3,5-diene-1-carboxylate + NADP+ (R05291, EC 1.14.12.-). Catalysed by benzoate/toluate 1,2-dioxygenase reductase component: EGM51_01895.
- Phenylacetyl-CoA <=> Phenylacetic acid. Phenylacetyl-CoA + H2O <=> Phenylacetic acid + CoA (R09840, EC 3.1.2.-). Catalysed by acyl-CoA thioesterase: EGM51_06470.
- 3-Hydroxyanthranilate <=> Cinnavalininate. 2 3-Hydroxyanthranilate + 4 Oxygen <=> Cinnavalininate + 2 Superoxide + 2 Hydrogen peroxide + 2 H+ (R02670, EC 1.11.1.21). Catalysed by catalase-peroxidase: katG.
- Nicotinate D-ribonucleotide <=> Deamino-NAD+. Deamino-NAD+ + H2O <=> AMP + Nicotinate D-ribonucleotide (R03004, EC 3.6.1.22, 3.6.1.9). Catalysed by NAD+ diphosphatase: EGM51_02780; nucleoside triphosphate diphosphatase: EGM51_06015.
- Nicotinate D-ribonucleotide <=> Nicotinate D-ribonucleoside. Nicotinate D-ribonucleotide + H2O <=> Nicotinate D-ribonucleoside + Orthophosphate (R03346, EC 3.1.3.5). Catalysed by 5'-nucleotidase: EGM51_17860; 5'/3'-nucleotidase: surE.
- Nicotinate D-ribonucleoside <=> Nicotinate. Nicotinate D-ribonucleoside + Orthophosphate <=> Nicotinate + alpha-D-Ribose 1-phosphate + H+ (R02295, EC 2.4.2.1). Catalysed by purine-nucleoside phosphorylase: EGM51_08655.
- NAD+ <=> NADP+. ATP + NAD+ <=> ADP + NADP+ (R00104, EC 2.7.1.23). Catalysed by NAD+ kinase: EGM51_11175.
- NAD+ <=> Nicotinamide. NAD+ + Histone N6-acetyl-L-lysine + H2O <=> Nicotinamide + Histone-L-lysine + O-Acetyl-ADP-ribose + H+ (R10633, EC 2.3.1.286). Catalysed by NAD-dependent protein deacetylase/lipoamidase: EGM51_11920.
- NAD+ <=> Nicotinamide. NAD+ + Protein N6-acetyl-L-lysine + H2O <=> Nicotinamide + Protein lysine + O-Acetyl-ADP-ribose + H+ (R10634, EC 2.3.1.286). Catalysed by NAD-dependent protein deacetylase/lipoamidase: EGM51_11920.
- dGDP <=> dGTP. dGTP + Pyruvate <=> dGDP + Phosphoenolpyruvate (R01858, EC 2.7.1.40). Catalysed by pyruvate kinase: pyk.
- dGDP <=> dGMP. ATP + dGMP <=> ADP + dGDP (R02090, EC 2.7.4.8). Catalysed by guanylate kinase: EGM51_11595.
- dCDP <=> dCMP. ATP + dCMP <=> ADP + dCDP (R01665, EC 2.7.4.25). Catalysed by CMP/dCMP kinase: EGM51_05875.
- Links Enzyme N6-(lipoyl)lysine + 4-Methyl-2-oxopentanoate and [Dihydrolipoyllysine-residue (2-methylpropanoyl)transferase] S-(3-methylbutanoyl)dihydrolipoyllysine. 4-Methyl-2-oxopentanoate + Enzyme N6-(lipoyl)lysine <=> [Dihydrolipoyllysine-residue (2-methylpropanoyl)transferase] S-(3-methylbutanoyl)dihydrolipoyllysine + CO2 (R01702, EC 1.2.4.4). Catalysed by 2-oxoisovalerate dehydrogenase E1 component: EGM51_15505.
- GDP-mannose <=> GDP-L-gulose (R07672, EC 5.1.3.18). Catalysed by GDP-D-mannose 3', 5'-epimerase: EGM51_07930.
- GDP-L-gulose <=> GDP-L-galactose (R07673, EC 5.1.3.-). Catalysed by GDP-D-mannose 3', 5'-epimerase: EGM51_07930.
- L-Alanine <=> D-Alanine (R00401, EC 5.1.1.1). Catalysed by alanine racemase: alr (EGM51_04240).
- (1R,6S)-1,6-Dihydroxycyclohexa-2,4-diene-1-carboxylate <=> Benzoate. Benzoate + NADPH + H+ + Oxygen <=> (1R,6S)-1,6-Dihydroxycyclohexa-2,4-diene-1-carboxylate + NADP+ (R05622, EC 1.14.12.10). Catalysed by benzoate/toluate 1,2-dioxygenase reductase component: EGM51_01895.
- Formylmethanofuran <=> Formate. Formylmethanofuran + H2O <=> Formate + Methanofuran (R08060, EC 1.2.7.12). Catalysed by formylmethanofuran dehydrogenase subunit E: EGM51_16175.
- Indole <=> L-Tryptophan. L-Serine + Indole <=> L-Tryptophan + H2O (R00674, EC 4.2.1.20). Catalysed by tryptophan synthase alpha chain: EGM51_07215; tryptophan synthase beta chain: trpB.
- Pyridoxal phosphate <=> Pyridoxamine phosphate. Pyridoxamine phosphate + H2O + Oxygen <=> Pyridoxal phosphate + Ammonia + Hydrogen peroxide (R00277, EC 1.4.3.5). Catalysed by pyridoxamine 5'-phosphate oxidase: pdxH.
- O-Phospho-L-serine <=> L-Cysteine. O-Phospho-L-serine + Hydrogen sulfide <=> L-Cysteine + Orthophosphate (R07274, EC 2.5.1.47). Catalysed by cysteine synthase: cysK.
- Thymine <=> Thymidine. Thymidine + Orthophosphate <=> Thymine + 2-Deoxy-D-ribose 1-phosphate (R01570, EC 2.4.2.2). Catalysed by pyrimidine-nucleoside phosphorylase: EGM51_09745.
- dTTP <=> dTMP. dTTP + H2O <=> dTMP + Diphosphate (R11323, EC 3.6.1.9, 3.6.1.-). Catalysed by nucleoside triphosphate diphosphatase: EGM51_06015; nucleoside triphosphate pyrophosphatase: EGM51_13115.
- Thymidine <=> dTMP. dTMP + H2O <=> Thymidine + Orthophosphate (R01569, EC 3.1.3.5). Catalysed by 5'-nucleotidase: EGM51_17860; 5'/3'-nucleotidase: surE.
- 7,8-Diaminononanoate <=> 8-Amino-7-(carboxyamino)nonanoate. 7,8-Diaminononanoate + CO2 <=> 8-Amino-7-(carboxyamino)nonanoate (R12933, EC 6.3.3.3). Catalysed by dethiobiotin synthetase: bioD.
- Biotin <=> Biotinyl-5'-AMP. ATP + Biotin <=> Diphosphate + Biotinyl-5'-AMP (R01074, EC 6.3.4.15). Catalysed by BirA family transcriptional regulator, biotin operon repressor / biotin---[acetyl-CoA-carboxylase] ligase: EGM51_02315.
- Biotinyl-5'-AMP <=> Holo-[carboxylase]. Biotinyl-5'-AMP + Apo-[carboxylase] <=> AMP + Holo-[carboxylase] (R05145, EC 6.3.4.15). Catalysed by BirA family transcriptional regulator, biotin operon repressor / biotin---[acetyl-CoA-carboxylase] ligase: EGM51_02315.
- Urea-1-carboxylate <=> CO2. Urea-1-carboxylate + H2O <=> 2 CO2 + 2 Ammonia (R00005, EC 3.5.1.54). Catalysed by allophanate hydrolase: atzF (EGM51_16875).
- Urea <=> HCO3-. Urea + 2 H2O <=> HCO3- + 2 Ammonia (R13420, EC 3.5.1.5). Catalysed by urease subunit alpha: ureC (EGM51_14570); urease subunit gamma/beta: ureA (EGM51_14575).
- HCO3- <=> CO2. HCO3- + H+ <=> CO2 + H2O (R10092, EC 4.2.1.1). Catalysed by carbonic anhydrase: EGM51_14065.
- alpha-Maltose 1-phosphate <=> Amylose. alpha-Maltose 1-phosphate + Amylose(n) <=> Orthophosphate + Amylose(n+2) (R09994, EC 2.4.99.16). Catalysed by starch synthase (maltosyl-transferring): EGM51_08495.
- Maltose <=> D-Glucose. Maltose + H2O <=> 2 D-Glucose (R00028, EC 3.2.1.20). Catalysed by alpha-glucosidase: EGM51_14400.
- S-Adenosyl-L-homocysteine <=> S-Inosyl-L-homocysteine. S-Adenosyl-L-homocysteine + H2O <=> S-Inosyl-L-homocysteine + Ammonia (R00193, EC 3.5.4.28). Catalysed by 5-methylthioadenosine/S-adenosylhomocysteine deaminase: EGM51_07910.
- Tetrahydrobiopterin <=> 7,8-Dihydrobiopterin. Tetrahydrobiopterin + NADP+ <=> 7,8-Dihydrobiopterin + NADPH + H+ (R11765, EC 1.5.1.3). Catalysed by dihydrofolate reductase: EGM51_14185.
- Naringenin <=> Naringenin 7-O-beta-D-glucoside. Naringenin 7-O-beta-D-glucoside + H2O <=> Naringenin + beta-D-Glucose (R13081, EC 3.2.1.21). Catalysed by beta-glucosidase: EGM51_05555; beta-glucosidase: EGM51_14205.
- (S)-4-Hydroxymandelonitrile <=> Dhurrin. Dhurrin + H2O <=> (S)-4-Hydroxymandelonitrile + beta-D-Glucose (R10035, EC 3.2.1.21). Catalysed by beta-glucosidase: EGM51_05555; beta-glucosidase: EGM51_14205.
